One subsystem of Path2Models BMID000000141348, a genome-scale metabolic model of Stenotrophomonas maltophilia (strain K279a): 5 reactions and 2 genes.
The model assigns no subsystems; reactions are grouped by the KEGG pathway of their KEGG reaction, so a group may be only a fragment of its pathway. Arrows are two-way because the pipeline did not curate directions.

1. R05572, EC 3.8.1.-
   H2O + deisopropylatrazine <=> H(+) + Cl(-) + 4-amino-6-(ethylamino)-1,3,5-triazin-2-ol  (intracellular)
   Genes: MetaCyc_GJE8_3206_MONOMER

2. Deisopropylhydroxyatrazine aminohydrolase, EC 3.5.99.-
   H(+) + H2O + 4-amino-6-(ethylamino)-1,3,5-triazin-2-ol <=> NH4(+) + N-ethylammelide  (intracellular)

3. Atrazine chlorohydrolase, EC 3.8.1.8
   H2O + atrazine <=> H(+) + 4-ethylamino-6-isopropylamino-1,3,5-triazin-2-ol + Cl(-)  (intracellular)
   Genes: MetaCyc_GJE8_3206_MONOMER

4. 4-(Ethylamino)-2-hydroxy-6-(isopropylamino)-1,3,5-triazine ethylaminohydrolase, EC 3.5.99.3
   H(+) + 4-ethylamino-6-isopropylamino-1,3,5-triazin-2-ol + H2O <=> N-isopropylammelide + ethylamine  (intracellular)

5. N-Isopropylammelide isopropylaminohydrolase, EC 3.5.99.4
   H(+) + N-isopropylammelide + H2O <=> cyanuric acid + isopropylaminium  (intracellular)
   Genes: MetaCyc_GJE8_2798_MONOMER

Genes: MetaCyc_GJE8_3206_MONOMER, MetaCyc_GJE8_2798_MONOMER

Subsystem: Atrazine degradation